Transport [c, p] in Saccharomyces cerevisiae S288C
Subsystem of Model Exported from COBRA Toolbox (hongzhonglu/yeast_GEM_multi_omics_analysis), a genome-scale metabolic model of Saccharomyces cerevisiae S288C. It holds 30 reactions and 2 genes.

1. ADP/ATP transporter
   ADP (s_0399) + ATP (s_0434) + H+ (s_0801) -> ADP (s_0394) + ATP (s_0439) + H+ (s_0794)  (cytoplasm)
   Genes: ANT1

2. AMP/ATP transporter
   AMP (s_0426) + ATP (s_0434) + H+ (s_0801) -> AMP (s_0423) + ATP (s_0439) + H+ (s_0794)  (cytoplasm)
   Genes: ANT1

3. 4-hydroxy-2-oxoglutarate transport
   4-hydroxy-2-oxoglutarate (s_0282) <-> 4-hydroxy-2-oxoglutarate (s_0284)  (cytoplasm)

4. acetylcarnitine transport
   O-acetylcarnitine (s_1237) -> O-acetylcarnitine (s_1235)  (cytoplasm)

5. AKG transporter, peroxisome
   2-oxoglutarate (s_0180) <-> 2-oxoglutarate (s_0184)  (cytoplasm)

6. aspartate-glutamate transporter
   L-aspartate (s_0973) + L-glutamate (s_0995) <-> L-aspartate (s_0976) + L-glutamate (s_0991)  (cytoplasm)

7. carnitine transport
   (R)-carnitine (s_0021) -> (R)-carnitine (s_0024)  (cytoplasm)

8. carnitine-acetylcarnitine carrier
   (R)-carnitine (s_0021) + O-acetylcarnitine (s_1237) -> (R)-carnitine (s_0024) + O-acetylcarnitine (s_1235)  (cytoplasm)

9. CO2 transport
   CO2 (s_0456) <-> CO2 (s_0462)  (cytoplasm)

10. coenzyme A transport
   CoA (s_0534) <-> CoA (s_0529)  (cytoplasm)

11. diphosphate transport
   diphosphate (s_0633) <-> diphosphate (s_0638)  (cytoplasm)

12. fatty acid transport
   decanoate (s_0595) <-> decanoate (s_0600)  (cytoplasm)
   Genes: FAT1

13. fatty acid transport
   palmitoleate (s_1293) <-> palmitoleate (s_1298)  (cytoplasm)
   Genes: FAT1

14. fatty acid transport
   octanoate (s_1248) <-> octanoate (s_1253)  (cytoplasm)

15. glyoxylate transport
   glyoxylate (s_0779) <-> glyoxylate (s_0781)  (cytoplasm)

16. H+ diffusion
   H+ (s_0794) <-> H+ (s_0801)  (cytoplasm)

17. L-erythro-4-hydroxyglutamate transport
   erythro-4-hydroxy-L-glutamic acid (s_0677) <-> erythro-4-hydroxy-L-glutamic acid (s_0679)  (cytoplasm)

18. NMN transport
   NMN (s_1224) <-> NMN (s_1228)  (cytoplasm)

19. O2 transport
   oxygen (s_1275) <-> oxygen (s_1279)  (cytoplasm)

20. oxidized thioredoxin transport
   TRX1 disulphide (s_1620) <-> TRX1 disulphide (s_1623)  (cytoplasm)

21. reduced thioredoxin transport
   TRX1 (s_1616) <-> TRX1 (s_1619)  (cytoplasm)

22. tyrosine transport
   L-tyrosine (s_1051) <-> L-tyrosine (s_1054)  (cytoplasm)

23. water diffusion
   H2O (s_0803) <-> H2O (s_0809)  (cytoplasm)

24. butyrate (n-C4:0) transport, cytoplasm-peroxisome
   butyrate (s_2828) <-> butyrate (s_2882)  (cytoplasm)

25. hexanoate (n-C6:0) transport, cytoplasm-peroxisome
   hexanoate (s_2829) <-> hexanoate (s_2883)  (cytoplasm)

26. 3-(4-hydroxyphenyl)pyruvate transport
   3-(4-hydroxyphenyl)pyruvate (s_0204) + H+ (s_0794) <-> 3-(4-hydroxyphenyl)pyruvate (s_0206) + H+ (s_0801)  (cytoplasm)

27. propionate transport, cytosol
   propionate (s_4251) <-> propionate (s_4250)  (cytoplasm)
   Note: added for FA ester pathways (PR #190)

28. citrate/isocitrate antiport
   citrate (s_0522) + isocitrate (s_0942) <-> citrate (s_0525) + isocitrate (s_0940)  (cytoplasm)

29. citrate/malate antiport
   (S)-malate (s_0066) + citrate (s_0525) <-> (S)-malate (s_0069) + citrate (s_0522)  (cytoplasm)

30. malate/oxaloacetate shuttle
   (S)-malate (s_0069) + oxaloacetate (s_1271) <-> (S)-malate (s_0066) + oxaloacetate (s_1274)  (cytoplasm)